EMBL GEMs Bacillus pseudofirmus OF4: Alanine and Aspartate Metabolism
Organism: Bacillus pseudofirmus OF4
7 reactions and 10 genes.
The model file names no subsystems; reactions are grouped by the subsystem or pathway that their identifiers have in BiGG, VMH, KEGG or MetaCyc, so a group may be only a fragment of its pathway.

1. Alanine racemase, EC 5.1.1.1
   L-Alanine <-> D-Alanine  (cytosol)
   Genes: WP_012957375.1

2. L-alanine transaminase, EC 2.6.1.2
   2-Oxoglutarate + L-Alanine <-> L-Glutamate + Pyruvate  (cytosol)
   Genes: WP_012957590.1 or WP_012960264.1

3. Aspartate transaminase, EC 2.6.1.1
   2-Oxoglutarate + L-Aspartate <-> L-Glutamate + Oxaloacetate  (cytosol)
   Genes: WP_012957590.1 or WP_012958541.1 or WP_012959156.1

4. L-asparaginase, EC 3.5.1.38
   L-Asparagine + H2O -> L-Aspartate + Ammonium  (cytosol)
   Genes: WP_012958467.1

5. Asparagine synthase (glutamine-hydrolysing), EC 6.3.5.4
   L-Aspartate + ATP + L-Glutamine + H2O -> AMP + L-Asparagine + L-Glutamate + H+ + Diphosphate  (cytosol)
   Genes: WP_012958308.1 or WP_012960573.1

6. L-aspartate oxidase, EC 1.4.3.2
   L-Aspartate + H2O + O2 -> Hydrogen peroxide + Ammonium + Oxaloacetate  (cytosol)
   Genes: WP_081457612.1

7. L-aspartase, EC 4.3.1.1
   L-Aspartate -> Fumarate + Ammonium  (cytosol)
   Genes: WP_012958216.1

Genes: WP_012957375.1, WP_012957590.1, WP_012960264.1, WP_012958467.1, WP_012958308.1, WP_012960573.1, WP_081457612.1, WP_012958216.1, WP_012958541.1, WP_012959156.1